Clostridium_sp_M62 (aitorres2/Analysis-of-Metabolic-Interactions-in-a-Synthetic-Consortium-Including-Butyrogenic-Gut-Microbes): ppGpp biosynthesis
Organism: an organism or community that the file does not name
16 reactions and 3 genes.

1. ATP:2'-deoxy-5-hydroxymethylcytidine-5'-diphosphate phosphotransferase (rxn00107_c0), EC 2.7.4.6
   ATP + 2'-Deoxy-5-hydroxymethylcytidine-5'-diphosphate ⇌ ADP + 2'-Deoxy-5-hydroxymethylcytidine-5'-triphosphate  (cytosol)
   Genes: contig_24_53287_52649
   KEGG R00139; MetaNetX MNXR106405

2. ATP:UDP phosphotransferase (rxn00117_c0), EC 2.7.4.6
   ATP + UDP ⇌ ADP + UTP  (cytosol)
   Genes: contig_24_53287_52649
   KEGG R00156; MetaNetX MNXR101935

3. ATP:GDP phosphotransferase (rxn00237_c0), EC 2.7.4.6
   ATP + GDP ⇌ ADP + GTP  (cytosol)
   Genes: contig_24_53287_52649
   KEGG R00330; MetaNetX MNXR96119

4. ATP:nucleoside-diphosphate phosphotransferase (rxn00238_c0), EC 2.7.4.6
   ATP + NDP ⇌ ADP + NTP  (cytosol)
   Genes: contig_24_53287_52649
   KEGG R00331; MetaNetX MNXR106478

5. ATP:GTP 3'-diphosphotransferase (rxn00303_c0), EC 2.7.6.5
   ATP + GTP → 2 H+ + AMP + Guanosine 5'-triphosphate,3'-diphosphate  (cytosol)
   Genes: contig_12_188365_186314
   KEGG R00429; MetaNetX MNXR100457

6. Guanosine 3'-diphosphate 5'-triphosphate 5'-phosphohydrolase (rxn02449_c0), EC 3.6.1.40
   H2O + Guanosine 5'-triphosphate,3'-diphosphate → Phosphate + H+ + Guanosine 3',5'-bis(diphosphate)  (cytosol)
   KEGG R03409; MetaNetX MNXR100099

7. guanosine-3',5'-bis(diphosphate) 3'-diphosphohydrolase (rxn00242_c0), EC 3.1.7.2
   H2O + Guanosine 3',5'-bis(diphosphate) → PPi + GDP  (cytosol)
   Genes: contig_12_188584_186323
   KEGG R00336; MetaNetX MNXR103109

8. ATP:CDP phosphotransferase (rxn00409_c0), EC 2.7.4.6
   ATP + CDP ⇌ ADP + CTP  (cytosol)
   Genes: contig_24_53287_52649
   KEGG R00570; MetaNetX MNXR101936

9. ATP:IDP phosphotransferase (rxn00515_c0), EC 2.7.4.6
   ATP + IDP ⇌ ADP + ITP  (cytosol)
   Genes: contig_24_53287_52649
   KEGG R00722; MetaNetX MNXR101941

10. ATP:dADP phosphotransferase (rxn00839_c0), EC 2.7.4.6
   ATP + dADP ⇌ ADP + dATP  (cytosol)
   Genes: contig_24_53287_52649
   KEGG R01137; MetaNetX MNXR101940

11. ATP:dGDP phosphotransferase (rxn01353_c0), EC 2.7.4.6
   ATP + dGDP ⇌ ADP + dGTP  (cytosol)
   Genes: contig_24_53287_52649
   KEGG R01857; MetaNetX MNXR96118

12. ATP:dTDP phosphotransferase (rxn01512_c0), EC 2.7.4.6
   ATP + dTDP ⇌ ADP + TTP  (cytosol)
   Genes: contig_24_53287_52649
   KEGG R02093; MetaNetX MNXR101937

13. ATP:dCDP phosphotransferase (rxn01673_c0), EC 2.7.4.6
   ATP + dCDP ⇌ ADP + dCTP  (cytosol)
   Genes: contig_24_53287_52649
   KEGG R02326; MetaNetX MNXR101939

14. ATP:dUDP phosphotransferase (rxn01678_c0), EC 2.7.4.6
   ATP + dUDP ⇌ ADP + dUTP  (cytosol)
   Genes: contig_24_53287_52649
   KEGG R02331; MetaNetX MNXR101938

15. ATP:dIDP phosphotransferase (rxn02517_c0), EC 2.7.4.6
   ATP + dIDP ⇌ ADP + dITP  (cytosol)
   Genes: contig_24_53287_52649
   KEGG R03530; MetaNetX MNXR101934

16. GDP diphosphokinase (rxn08598_c0), EC 2.7.6.5
   ATP + GDP → 2 H+ + AMP + Guanosine 3',5'-bis(diphosphate)  (cytosol)
   Genes: contig_12_188365_186314
   MetaNetX MNXR100088

Genes: contig_24_53287_52649, contig_12_188584_186323, contig_12_188365_186314